# Cardiolipin Biosynthesis CL(a-13:0/i-16:0/i-20:0/a-13:0) (SMP0046797, PW047703)

Organism: Homo sapiens
Category: Disease

## Description
Cardiolipin (CL) is an important component of the inner mitochondrial membrane where it constitutes about 20% of the total lipid composition. It is essential for the optimal function of numerous enzymes that are involved in mitochondrial energy metabolism. (Wikipedia) Cardiolipin biosynthesis occurs mainly in the mitochondria, but there also exists an alternative synthesis route for CDP-diacylglycerol that takes place in the endoplasmic reticulum. This second route may supplement this pathway. All membrane-localized enzymes are coloured dark green in the image. First, dihydroxyacetone phosphate (or glycerone phosphate) from glycolysis is used by the cytosolic enzyme glycerol-3-phosphate dehydrogenase [NAD(+)] to synthesize sn-glycerol 3-phosphate. Second, the mitochondrial outer membrane enzyme glycerol-3-phosphate acyltransferase esterifies an acyl-group to the sn-1 position of sn-glycerol 3-phosphate to form 1-acyl-sn-glycerol 3-phosphate (lysophosphatidic acid or LPA). Third, the enzyme 1-acyl-sn-glycerol-3-phosphate acyltransferase converts LPA into phosphatidic acid (PA or 1,2-diacyl-sn-glycerol 3-phosphate) by esterifying an acyl-group to the sn-2 position of the glycerol backbone. PA is then transferred to the inner mitochondrial membrane to continue cardiolipin synthesis. Fourth, magnesium-dependent phosphatidate cytidylyltransferase catalyzes the conversion of PA into CDP-diacylglycerol. Fifth, CDP-diacylglycerol--glycerol-3-phosphate 3-phosphatidyltransferase synthesizes phosphatidylglycerophosphate (PGP). Sixth, phosphatidylglycerophosphatase and protein-tyrosine phosphatase dephosphorylates PGP to form phosphatidylglycerol (PG). Last, cardiolipin synthase catalyzes the synthesis of cardiolipin by transferring a phosphatidyl group from a second CDP-diacylglycerol to PG. It requires a divalent metal cation cofactor. Newly synthesized cardiolipins undergo remodeling, a process carried out by the enzyme tafazzin. A mutated tafazzin gene disrupts this post-synthetic remodeling and causes Barth syndrome (BTHS), an X-linked human disease (PMID: 16973164). BTHS patients seem to lack acyl specificity and consequently, many potential cardiolipin species can exist (PMID: 16226238).

## Steps
1. NADH + Dihydroxyacetone phosphate + Hydrogen Ion => NAD + Glycerol 3-phosphate; catalysed by Glycerol-3-phosphate dehydrogenase [NAD(+)], cytoplasmic (GPD1)
2. Anteisotridecanoyl-CoA + Glycerol 3-phosphate => Coenzyme A + LPA(a-13:0/0:0); catalysed by Glycerol-3-phosphate acyltransferase 1, mitochondrial (GPAM)
3. Isohexadecanoyl-CoA + LPA(a-13:0/0:0) => Coenzyme A + PA(a-13:0/i-16:0); catalysed by 1-acyl-sn-glycerol-3-phosphate acyltransferase epsilon (AGPAT5)
4. Cytidine triphosphate + PA(a-13:0/i-16:0) => CDP-DG(a-13:0/i-16:0) + Pyrophosphate; catalysed by Phosphatidate cytidylyltransferase 2 (CDS2); EC 2.7.7.41
5. CDP-DG(a-13:0/i-16:0) + Glycerol 3-phosphate => Cytidine monophosphate + PGP(a-13:0/i-16:0); catalysed by CDP-diacylglycerol--glycerol-3-phosphate 3-phosphatidyltransferase, mitochondrial (PGS1); EC 2.7.8.5
6. Water + PGP(a-13:0/i-16:0) => Phosphate + PG(a-13:0/i-16:0); catalysed by Phosphatidylglycerophosphatase and protein-tyrosine phosphatase 1 (PTPMT1)
7. CDP-DG(i-20:0/a-13:0) + PG(a-13:0/i-16:0) => Cytidine monophosphate + CL(a-13:0/i-16:0/i-20:0/a-13:0); catalysed by Cardiolipin synthase (CRLS1)

## Linked pathways
Glycolysis via Dihydroxyacetone phosphate

## Proteins
Phosphatidate cytidylyltransferase 2 (CDS2, O95674); Cardiolipin synthase (CRLS1, Q9UJA2); CDP-diacylglycerol--glycerol-3-phosphate 3-phosphatidyltransferase, mitochondrial (PGS1, Q32NB8); Glycerol-3-phosphate acyltransferase 1, mitochondrial (GPAM, Q9HCL2); Glycerol-3-phosphate dehydrogenase [NAD(+)], cytoplasmic (GPD1, P21695); Phosphatidylglycerophosphatase and protein-tyrosine phosphatase 1 (PTPMT1, Q8WUK0); 1-acyl-sn-glycerol-3-phosphate acyltransferase epsilon (AGPAT5, Q9NUQ2)

## Metabolites
Anteisotridecanoyl-CoA; CDP-DG(a-13:0/i-16:0); CDP-DG(i-20:0/a-13:0); CL(a-13:0/i-16:0/i-20:0/a-13:0); Coenzyme A; Cytidine monophosphate; Cytidine triphosphate; Dihydroxyacetone phosphate; Glycerol 3-phosphate; Hydrogen Ion; Isohexadecanoyl-CoA; LPA(a-13:0/0:0); NAD; NADH; PA(a-13:0/i-16:0); PG(a-13:0/i-16:0); PGP(a-13:0/i-16:0); Phosphate; Pyrophosphate; Water

## References
PMID 16678169, PMID 21173190, PMID 22409430, PMID 18238778, PMID 16460752, PMID 24549054, PMID 7772607, PMID 14702039, PMID 17974005